One subsystem of AAA278I18 (joshamilton/Hamilton_acI_2017), a genome-scale metabolic model of an organism or community that the file does not name: 6 reactions and 5 genes.
The model file names no subsystems; reactions are grouped by the subsystem or pathway that their identifiers have in BiGG, VMH, KEGG or MetaCyc, so a group may be only a fragment of its pathway.

1. Deamino-NAD+:ammonia ligase (AMP-forming), EC 6.3.1.5, 6.3.5.1
   Deamido-NAD → NAD  (cytosol)
   Genes: AAA278I18_CDS_1924 or AAA278I18_CDS_1954

2. L-aspartate oxidase, EC 1.4.3.16
   L-Aspartate → Iminoaspartate  (cytosol)
   Genes: AAA278I18_CDS_1532

3. Nicotinate D-ribonucleoside:orthophosphate ribosyltransferase, EC 2.4.2.1
   Nicotinate D-ribonucleoside ⇌ Niacin + Ribose 1-phosphate  (cytosol)
   Genes: AAA278I18_CDS_1817

4. N-Ribosylnicotinamide:orthophosphate ribosyltransferase, EC 2.4.2.1
   N-Ribosylnicotinamide ⇌ Nicotinamide + Ribose 1-phosphate  (cytosol)
   Genes: AAA278I18_CDS_1817

5. Nicotinate-nucleotide:pyrophosphate phosphoribosyltransferase, EC 2.4.2.19
   PRPP + Quinolinate → Nicotinate ribonucleotide  (cytosol)
   Genes: AAA278I18_CDS_1533

6. Deamido-NAD+:L-glutamine amido-ligase (AMP-forming), EC 6.3.5.1
   Deamido-NAD → NAD  (cytosol)
   Genes: AAA278I18_CDS_1924 or AAA278I18_CDS_1954

Subsystem: Nicotinate and nicotinamide metabolism